One subsystem of NT5048 (franciscozorrilla/melanie_screen_GEMs), a genome-scale metabolic model of an organism or community that the file does not name: 3 reactions and 3 genes.
The model file names no subsystems; reactions are grouped by the subsystem or pathway that their identifiers have in BiGG, VMH, KEGG or MetaCyc, so a group may be only a fragment of its pathway.

1. Pyruvate carboxylase, EC 6.4.1.1
   ATP + Bicarbonate + Pyruvate → ADP + H+ + Oxaloacetate + Phosphate  (cytosol)
   Genes: NZ_CP070062_1_10 or NZ_CP070062_1_8

2. Pyruvate dehydrogenase (dihydrolipoamide dehydrogenase) reversible, EC 1.8.1.4
   Nicotinamide adenine dinucleotide + Dihydrolipoamide → H+ + Nicotinamide adenine dinucleotide - reduced + Lipoamide  (cytosol)
   Genes: NZ_CP070062_1_2761

3. Oxoglutarate dehydrogenase (lipoamide), EC 1.2.4.2
   2-Oxoglutarate + H+ + Lipoamide ⇌ CO2 + S Succinyldihydrolipoamide  (cytosol)

Subsystem: TCA cycle